Fatty acid elongation in Agrobacterium fabrum str. C58
Subsystem of Agrobacterium tumefaciens str. C58 (ModelSEED/ProjectNotebooks), a genome-scale metabolic model of Agrobacterium fabrum str. C58. It holds 18 reactions and 8 genes.
The model file names no subsystems; reactions are grouped by the subsystem or pathway that their identifiers have in BiGG, VMH, KEGG or MetaCyc, so a group may be only a fragment of its pathway.

- (S)-3-Hydroxydodecanoyl-CoA <=> H2O + (2E)-Dodecenoyl-CoA in the cytosol. (S)-3-Hydroxydodecanoyl-CoA hydro-lyase (EC 4.2.1.17, 4.2.1.74), encoded by peg_1097 or peg_1824.
- (S)-3-Hydroxytetradecanoyl-CoA + NAD <=> NADH + H+ + 3-Oxotetradecanoyl-CoA in the cytosol. (S)-3-Hydroxytetradecanoyl-CoA:NAD+ oxidoreductase (EC 1.1.1.211, 1.1.1.35), encoded by peg_4169.
- Acetyl-CoA + Lauroyl-CoA <=> CoA + 3-Oxotetradecanoyl-CoA in the cytosol. Lauroyl-CoA:acetyl-CoA C-acyltransferase (EC 2.3.1.16), encoded by peg_1394 or peg_2058 or peg_4586.
- (S)-Hydroxyhexanoyl-CoA <=> H2O + (2E)-Hexenoyl-CoA in the cytosol. (S)-Hydroxyhexanoyl-CoA hydro-lyase (EC 4.2.1.-, 4.2.1.17, 4.2.1.74), encoded by peg_1097 or peg_1824.
- (S)-3-Hydroxyhexadecanoyl-CoA <=> H2O + (2E)-Hexadecenoyl-CoA in the cytosol. (S)-3-Hydroxyhexadecanoyl-CoA hydro-lyase (EC 4.2.1.17, 4.2.1.74), encoded by peg_1097 or peg_1824.
- (S)-Hydroxydecanoyl-CoA + NAD <=> NADH + 3-Oxodecanoyl-CoA + H+ in the cytosol. (S)-Hydroxydecanoyl-CoA:NAD+ oxidoreductase (EC 1.1.1.211, 1.1.1.35), encoded by peg_4169.
- Acetyl-CoA + Octanoyl-CoA <=> 3-Oxodecanoyl-CoA + CoA in the cytosol. Octanoyl-CoA:acetyl-CoA C-acyltransferase (EC 2.3.1.16), encoded by peg_1394 or peg_2058 or peg_4586.
- Acetyl-CoA + Decanoyl-CoA <=> CoA + 3-Oxododecanoyl-CoA in the cytosol. Decanoyl-CoA:acetyl-CoA C-acyltransferase (EC 2.3.1.16), encoded by peg_1394 or peg_2058 or peg_4586.
- (S)-3-Hydroxydodecanoyl-CoA + NAD <=> NADH + H+ + 3-Oxododecanoyl-CoA in the cytosol. (S)-3-Hydroxydodecanoyl-CoA:NAD+ oxidoreductase (EC 1.1.1.211, 1.1.1.35), encoded by peg_4169.
- (S)-3-Hydroxytetradecanoyl-CoA <=> H2O + (2E)-Tetradecenoyl-CoA in the cytosol. (S)-3-Hydroxytetradecanoyl-CoA hydro-lyase (EC 4.2.1.17, 4.2.1.74), encoded by peg_1097 or peg_1824.
- Acetyl-CoA + Hexanoyl-CoA <=> CoA + 3-Oxooctanoyl-CoA in the cytosol. Hexanoyl-CoA:acetyl-CoA C-acyltransferase (EC 2.3.1.16), encoded by peg_1394 or peg_2058 or peg_4586.
- (S)-Hydroxyoctanoyl-CoA + NAD <=> NADH + H+ + 3-Oxooctanoyl-CoA in the cytosol. (S)-Hydroxyoctanoyl-CoA:NAD+ oxidoreductase (EC 1.1.1.211, 1.1.1.35), encoded by peg_4169.
- (S)-Hydroxyoctanoyl-CoA <=> H2O + (2E)-Octenoyl-CoA in the cytosol. (S)-Hydroxyoctanoyl-CoA hydro-lyase (EC 4.2.1.17, 4.2.1.74), encoded by peg_1097 or peg_1824.
- (S)-Hydroxydecanoyl-CoA <=> H2O + (2E)-Decenoyl-CoA in the cytosol. (S)-Hydroxydecanoyl-CoA hydro-lyase (EC 4.2.1.17, 4.2.1.74), encoded by peg_1097 or peg_1824.
- (S)-Hydroxyhexanoyl-CoA + NAD <=> NADH + H+ + 3-Oxohexanoyl-CoA in the cytosol. (S)-Hydroxyhexanoyl-CoA:NAD+ oxidoreductase (EC 1.1.1.211, 1.1.1.35), encoded by peg_4169.
- Acetyl-CoA + Butyryl-CoA <=> CoA + 3-Oxohexanoyl-CoA in the cytosol. Acetyl-CoA:acetyl-CoA C-acetyltransferase (EC 2.3.1.16, 2.3.1.9), encoded by peg_1394 or peg_2058 or peg_3870 or peg_4586 or peg_4370.
- (S)-3-Hydroxyhexadecanoyl-CoA + NAD <=> NADH + H+ + 3-Oxopalmitoyl-CoA in the cytosol. (S)-3-Hydroxyhexadecanoyl-CoA:NAD+ oxidoreductase (EC 1.1.1.211, 1.1.1.35), encoded by peg_4169.
- Acetyl-CoA + Myristoyl-CoA <=> CoA + 3-Oxopalmitoyl-CoA in the cytosol. myristoyl-CoA:acetylCoA C-myristoyltransferase (EC 2.3.1.155, 2.3.1.16), encoded by peg_1394 or peg_2058 or peg_4586.